Path2Models BMID000000141900: genome-scale metabolic model of Arthrobacter arilaitensis (strain DSM 16368 / CIP 108037 / JCM 13566 / Re117)
Generated automatically from KEGG and MetaCyc with the SuBliMinaL Toolbox for the Path2Models project (PMID 24180668). The file also holds 1821 placeholder transport steps without genes, one for each metabolite, which are not listed.

The model has 1859 reactions, 3574 metabolites and 1479 genes. Metabolites by compartment: intracellular 1771, extracellular 1770, biomass 33.
The model assigns no subsystems; reactions are grouped by the KEGG pathway of their KEGG reaction, so a group may be only a fragment of its pathway. Arrows are two-way because the pipeline did not curate directions.

Subsystems (reactions, genes):
- Reactions with no subsystem: 739, 521
- Purine metabolism: 100, 123
- Pyrimidine metabolism: 71, 81
- Arginine and proline metabolism: 46, 64
- Pyruvate metabolism: 41, 69
- Glycolysis / Gluconeogenesis: 40, 76
- Glycine, serine and threonine metabolism: 40, 75
- Amino sugar and nucleotide sugar metabolism: 33, 45
- Cysteine and methionine metabolism: 30, 40
- Carbon fixation pathways in prokaryotes: 29, 64
- Alanine, aspartate and glutamate metabolism: 29, 55
- Phenylalanine, tyrosine and tryptophan biosynthesis: 29, 48
- Glyoxylate and dicarboxylate metabolism: 28, 52
- Phenylalanine metabolism: 27, 40
- Citrate cycle (TCA cycle): 26, 46
- One carbon pool by folate: 26, 24
- Methane metabolism: 25, 57
- Pentose phosphate pathway: 25, 42
- Folate biosynthesis: 25, 20
- Aminoacyl-tRNA biosynthesis: 25, 48
- Valine, leucine and isoleucine biosynthesis: 24, 24
- Butanoate metabolism: 23, 51
- Starch and sucrose metabolism: 22, 27
- Valine, leucine and isoleucine degradation: 21, 34
- Fatty acid biosynthesis: 21, 23
- Fatty acid degradation: 21, 44
- Tyrosine metabolism: 21, 32
- Nicotinate and nicotinamide metabolism: 21, 25
- Pantothenate and CoA biosynthesis: 20, 33
- Porphyrin and chlorophyll metabolism: 20, 30
- Propanoate metabolism: 19, 25
- Terpenoid backbone biosynthesis: 19, 28
- Histidine metabolism: 19, 35
- Carbon fixation in photosynthetic organisms: 18, 33
- Tryptophan metabolism: 18, 28
- Galactose metabolism: 17, 20
- Benzoate degradation: 17, 37
- Nitrogen metabolism: 17, 33
- Lysine biosynthesis: 17, 27
- Peptidoglycan biosynthesis: 16, 22
- Vitamin B6 metabolism: 15, 8
- Fatty acid elongation: 14, 18
- Ubiquinone and other terpenoid-quinone biosynthesis: 14, 20
- Glycerophospholipid metabolism: 14, 22
- Fructose and mannose metabolism: 13, 21
- Sulfur metabolism: 13, 21
- Chlorocyclohexane and chlorobenzene degradation: 13, 12
- alpha-Linolenic acid metabolism: 13, 16
- Riboflavin metabolism: 12, 18
- Biotin metabolism: 12, 12
- Glutathione metabolism: 11, 12
- Cyanoamino acid metabolism: 11, 8
- Thiamine metabolism: 11, 16
- Biosynthesis of unsaturated fatty acids: 10, 11
- Glycerolipid metabolism: 10, 15
- beta-Alanine metabolism: 10, 14
- Selenocompound metabolism: 10, 14
- Lysine degradation: 9, 21
- Pentose and glucuronate interconversions: 8, 13
- Toluene degradation: 8, 8
- Chloroalkane and chloroalkene degradation: 8, 12
- Inositol phosphate metabolism: 7, 9
- D-Glutamine and D-glutamate metabolism: 7, 22
- Aminobenzoate degradation: 6, 10
- Taurine and hypotaurine metabolism: 6, 9
- Geraniol degradation: 6, 3
- Styrene degradation: 6, 5
- Dioxin degradation: 6, 6
- Lipoic acid metabolism: 6, 4
- Steroid degradation: 6, 1
- C5-Branched dibasic acid metabolism: 5, 12
- Phenylpropanoid biosynthesis: 5, 2
- Ascorbate and aldarate metabolism: 4, 6
- Tropane, piperidine and pyridine alkaloid biosynthesis: 4, 9
- Polycyclic aromatic hydrocarbon degradation: 4, 6
- Fluorobenzoate degradation: 4, 2
- Xylene degradation: 4, 6
- Synthesis and degradation of ketone bodies: 3, 8
- Biosynthesis of siderophore group nonribosomal peptides: 3, 9
- Glucosinolate biosynthesis: 3, 3
- Isoquinoline alkaloid biosynthesis: 3, 7
- D-Arginine and D-ornithine metabolism: 3, 1
- Streptomycin biosynthesis: 3, 5
- Limonene and pinene degradation: 3, 4
- Retinol metabolism: 3, 5
- Carotenoid biosynthesis: 3, 2
- Novobiocin biosynthesis: 2, 8
- Caprolactam degradation: 2, 6
- D-Alanine metabolism: 2, 4
- Naphthalene degradation: 2, 2
- Butirosin and neomycin biosynthesis: 2, 6
- Benzoxazinoid biosynthesis: 1, 3
- Biosynthesis of type II polyketide products: 1, 1
- Tetracycline biosynthesis: 1, 3
- Aflatoxin biosynthesis: 1, 3
- Arachidonic acid metabolism: 1, 2
- Zeatin biosynthesis: 1, 1
- N-Glycan biosynthesis: 1, 1
- Ethylbenzene degradation: 1, 1
- Biosynthesis of ansamycins: 1, 3
- Phosphonate and phosphinate metabolism: 1, 1
- Caffeine metabolism: 1, 1
- Sesquiterpenoid and triterpenoid biosynthesis: 1, 0
- Insect hormone biosynthesis: 1, 0
- Linoleic acid metabolism: 1, 1
- Atrazine degradation: 1, 1

Biomass reaction BIOMASS_REACTION: glycine + L-tyrosine zwitterion + L-aspartate(1-) + L-lysinium(1+) + L-threonine zwitterion + L-isoleucine zwitterion + L-leucine zwitterion + L-valine zwitterion + L-argininium(1+) + L-asparagine zwitterion + glutamate(1-) + L-glutamine zwitterion + L-proline + L-histidine zwitterion + L-alanine zwitterion + L-serine + L-cysteine zwitterion + L-methionine zwitterion + L-phenylalanine + L-tryptophan zwitterion + AMP + GMP(3-) + CMP + UMP(2-) + dAMP + dGMP(2-) + dCMP(2-) + dTMP + glycogen + ATP => ADP + phosphate + biomass